2702.453 (emmamglass/bacterialvaginosis_interactions): Propanoate metabolism
Organism: Gardnerella vaginalis
4 reactions and 4 genes.
The model file names no subsystems; reactions are grouped by the subsystem or pathway that their identifiers have in BiGG, VMH, KEGG or MetaCyc, so a group may be only a fragment of its pathway.
Gene identifiers with a prefix, such as gva:HMPREF0424_0623, appear to be sequence matches in KEGG and can belong to other species.

reaction | equation | compartment | EC | gene rule | PMID
rxn28091_c: ATP:propanoate phosphotransferase | Propionate + ATP ⇌ Propionyl phosphate + ADP | cytosol | 2.7.2.1, 2.7.2.15 | gva:HMPREF0424_0623 | -
rxn28107_c: PTAALT-RXN | Phosphate + Propionyl-CoA ⇌ CoA + Propionyl phosphate | cytosol | 2.3.1.-, 2.3.1.222, 2.3.1.8 | gva:HMPREF0424_0624 | -
rxn00741_c: 2-Hydroxybutyrate:NAD+ oxidoreductase | 2-Hydroxybutyrate + NAD ⇌ NADH + H+ + 2-Oxobutyrate | cytosol | 1.1.1.27 | gva:HMPREF0424_0663 | -
rxn35425_c: 2-Oxobutanoate formate lyase | 2-Oxobutyrate + CoA ⇌ Formate + Propionyl-CoA | cytosol | 2.3.1.-, 2.3.1.54 | gva:HMPREF0424_0886 | -